De Novo Triacylglycerol Biosynthesis TG(20:3(5Z,8Z,11Z)/18:3(9Z,12Z,15Z)/22:5(7Z,10Z,13Z,16Z,19Z)) (PW138375)

Organism: Mus musculus
Category: Metabolic
Propagated by homology from PW024197

Summary
A triglyceride (TG, triacylglycerol, TAG, or triacylglyceride) is an ester derived from glycerol and three fatty acids. Triglycerides are the main constituents of body fat in humans and other animals, as well as vegetable fat. They are also present in the blood to enable the bidirectional transference of adipose fat and blood glucose from the liver, and are a major component of human skin oils. (Wikipedia) De novo biosynthesis of triglycerides is also known as the phosphatidic acid pathway, and it is mainly associated with the liver and adipose tissue. All membrane-localized enzymes are coloured dark green in the image. First, dihydroxyacetone phosphate (or glycerone phosphate) from glycolysis is used by the cytosolic enzyme glycerol-3-phosphate dehydrogenase [NAD(+)] to synthesize sn-glycerol 3-phosphate. Second, the mitochondrial outer membrane enzyme glycerol-3-phosphate acyltransferase esterifies an acyl-group to the sn-1 position of sn-glycerol 3-phosphate to form 1-acyl-sn-glycerol 3-phosphate (lysophosphatidic acid or LPA). The next three steps are localized to the endoplasmic reticulum membrane. The enzyme 1-acyl-sn-glycerol-3-phosphate acyltransferase converts LPA into phosphatidic acid (1,2-diacyl-sn-glycerol 3-phosphate) by esterifying an acyl-group to the sn-2 position of the glycerol backbone. Next, magnesium-dependent phosphatidate phosphatase catalyzes the conversion of phosphatidic acid into diacylglycerol. Last, the enzyme diacylglycerol O-acyltransferase synthesizes triacylglycerol from diacylglycerol and a fatty acyl-CoA.

Reactions among these elements
1. Dihydroxyacetone phosphate + NADH => Glycerol 3-phosphate + NAD; enzyme: Glycerol-3-phosphate dehydrogenase [NAD(+)], cytoplasmic (Gpd1)
2. Meadoyl-CoA + Glycerol 3-phosphate => Coenzyme A + LysoPA(20:3(5Z,8Z,11Z)/0:0); enzyme: Glycerol-3-phosphate acyltransferase (Gpam)
3. LysoPA(20:3(5Z,8Z,11Z)/0:0) + α-Linolenoyl-CoA => Coenzyme A + PA(20:3(5Z,8Z,11Z)/18:3(9Z,12Z,15Z)); enzyme: 1-Acyl-sn-glycerol-3-phosphate acyltransferase
4. PA(20:3(5Z,8Z,11Z)/18:3(9Z,12Z,15Z)) + Water => DG(20:3(5Z,8Z,11Z)/18:3(9Z,12Z,15Z)/0:0) + Phosphate; enzyme: Phosphatidate phosphatase
5. DG(20:3(5Z,8Z,11Z)/18:3(9Z,12Z,15Z)/0:0) + Clupanodonoyl-CoA => TG(20:3(5Z,8Z,11Z)/18:3(9Z,12Z,15Z)/22:5(7Z,10Z,13Z,16Z,19Z)) + Coenzyme A; enzyme: Diacylglycerol O-acyltransferase

Proteins
Glycerol-3-phosphate dehydrogenase [NAD(+)], cytoplasmic (Gpd1, P13707); Glycerol-3-phosphate dehydrogenase [NAD(+)], cytoplasmic (Gpd1, Q5DTS5); Glycerol-3-phosphate acyltransferase; 1-acyl-sn-glycerol-3-phosphate acyltransferase

Genes in the diagram
Gpam, Agpat1, Lpin1, Dgat1

Metabolites
Clupanodonoyl-CoA; Coenzyme A; DG(20:3(5Z,8Z,11Z)/18:3(9Z,12Z,15Z)/0:0); Dihydroxyacetone phosphate; Glycerol 3-phosphate; Hydrogen Ion; LysoPA(20:3(5Z,8Z,11Z)/0:0); Meadoyl-CoA; NAD; NADH; PA(20:3(5Z,8Z,11Z)/18:3(9Z,12Z,15Z)); Phosphate; TG(20:3(5Z,8Z,11Z)/18:3(9Z,12Z,15Z)/22:5(7Z,10Z,13Z,16Z,19Z)); Water; α-Linolenoyl-CoA